Heriocheircanceri (maureencarey/paradigm): Exchange and demand reactions
Organism: an organism or community that the file does not name
137 reactions.

Boundary reactions, cytosol, both ways: lipid.
Boundary reactions, extracellular space, both ways: L-Aspartate; Dodecanoate (n-C12:0); Phosphoethanolamine KDO(2)-lipid (A); Iron (Fe3+); Fe(III)dicitrate; Myo-Inositol; Isethionic acid; Potassium; Maltotriose; Maltotetraose; Sodium; (O16 antigen)x4 core oligosaccharide lipid A; Putrescine; Taurine C2H7NO3S; Tetradecanoate (n-C14:0); Zinc; H+; Citrate; Cold adapted KDO(2)-lipid (A); Core oligosaccharide lipid A diphosphate; Reduced glutathione; L-Histidine; Maltohexaose; Maltopentaose; Magnesium; Manganese; Molybdate; Octadecenoate (n-C18:1); L-Serine; Sulfate; Trehalose; KDO(2)-lipid IV(A); H2O; Ergosterol; Hexadecanoate (n-C16:0); Hexadecenoate (n-C16:1); Octadecanoate (n-C18:0); L-Glutamate; Glycine; Maltose; L-Proline; D-Ribose; Zymosterol; D-Glucose; Deoxyribose; Iron; Spermidine; D-Xylose; Thiosulfate; Maltoheptaose; Calcium; L-Arginine; D-Methionine; Fe2+; L-Alanine; Cys Gly; L-Glutamine; L-Leucine; Nickel; Two linked disacharide pentapeptide and tripeptide murein units (uncrosslinked, middle of chain); Phosphatidylethanolamine (18:0/18:2(9Z,12Z)); Phosphatidylethanolamine (18:1(11Z)/18:2(9Z,12Z)); Phosphatidylethanolamine (18:1(11Z)/18:3(5Z,9Z,12Z)); Phosphatidylethanolamine (18:1(9Z)/18:1(9Z)); Phosphatidylethanolamine (18:1(9Z)/18:4(5Z,9Z,12Z,15Z)); Phosphatidylglycerophosphate (1-(11Z)-octadecenoyl,2-hexadecanoyl, 18:1(11Z)/16:0); R Acetoin; L-Methionine; Decanoate (n-C10:0); Butanesulfonate; (enterobacterial common antigen)x4 core oligosaccharide lipid A; Hexanoate (n-C6:0); Core oligosaccharide lipid A; KDO(2)-lipid (A); Octanoate (n-C8:0); Tungstate; Fecosterol; 1' Phosphoethanolamin lipidIVa; Two disacharide linked murein units, pentapeptide corsslinked tripeptide (A2pm->A2pm) (middle of chain); 1-Phosphatidyl-D-myo-inositol (1-(9Z)-octadecenoyl,2-hexadecanoyl, 18:1(9Z)/16:0); Phosphatidylethanolamine (18:0/18:1(9Z)); Phosphatidylethanolamine (18:1(9Z)/18:2(9Z,12Z)); Phosphatidylglycerol (1-(11Z)-octadecenoyl,2-hexadecanoyl, 18:1(11Z)/16:0); Phosphatidylglycerol (1-(9Z)-octadecenoyl,2-hexadecanoyl, 18:1(9Z)/16:0); Phosphatidylglycerophosphate (1-(9Z)-octadecenoyl,2-hexadecanoyl, 18:1(9Z)/16:0); L methionine R oxide; L Methionine S oxide; Ferrichrome C24H38FeN9O11; Tetradecenoate (n-C14:1); 4-Amino-4-deoxy-L-arabinose modified core oligosaccharide lipid A; Episterol; Co2+; Phosphatidylethanolamine (18:0/18:3(5Z,9Z,12Z)); Phosphatidylethanolamine (18:0/18:4(5Z,9Z,12Z,15Z)); Phosphatidylethanolamine (18:1(11Z)/18:1(9Z)); Phosphatidylethanolamine (18:1(11Z)/18:4(5Z,9Z,12Z,15Z)); Phosphatidylethanolamine (18:2(9Z,12Z)/18:3(5Z,9Z,12Z)); 1,4-alpha-D-glucan; Lanosterol; 1-Phosphatidyl-D-myo-inositol (1-(11Z)-octadecenoyl,2-hexadecanoyl, 18:1(11Z)/16:0); Phosphatidylethanolamine (18:1(9Z)/18:3(5Z,9Z,12Z)); Phosphatidylglycerol (ditetradec-7-enoyl, n-C14:1); Phosphatidylglycerol (dioctadecanoyl, n-C18:0); Periplasmic lipid A binding protein; 1' Phosphoethanolamin lipidIVa; Phosphatidylethanolamine (ditetradecanoyl, n-C14:0); Phosphatidylethanolamine (dihexadecanoyl, n-C16:0); Phosphatidylglycerophosphate (ditetradecanoyl, n-C14:0); Phosphatidylethanolamine (dihexadec-9enoyl, n-C16:1); Phosphatidylglycerol (dihexadecanoyl, n-C16:0); Phosphatidylglycerol (didodecanoyl, n-C12:0); Phosphatidylglycerophosphate (didodecanoyl, n-C12:0); Phosphatidylglycerol (ditetradecanoyl, n-C14:0); Phosphatidylglycerophosphate (ditetradec-7-enoyl, n-C14:1); Phosphatidylglycerol (dioctadec-11-enoyl, n-C18:1); Phosphatidylglycerophosphate (dihexadec-9-enoyl, n-C16:1); Phosphatidylglycerophosphate (dioctadecanoyl, n-C18:0); 1,2-dihexadec-9-enoyl-sn-glycerol 3-phosphate; 1,2-didodecanoyl-sn-glycerol 3-phosphate; 1,2-dioctadecanoyl-sn-glycerol 3-phosphate; 1,2-dioctadec-11-enoyl-sn-glycerol 3-phosphate; Phosphatidylethanolamine (ditetradec-7-enoyl, n-C14:1); 1,2-ditetradec-7-enoyl-sn-glycerol 3-phosphate; Phosphatidylglycerol (dihexadec-9-enoyl, n-C16:1); Heptosyl-glucosyl-heptosyl-heptosyl-kdo2-lipidA; Phosphatidylethanolamine (didodecanoyl, n-C12:0); Heptosyl-glucosyl-heptosyl-heptosyl-kdo2-lipidA (glucosediamine); Phosphatidylglycerophosphate (dihexadecanoyl, n-C16:0); Phosphatidylethanolamine (dioctadecanoyl, n-C18:0); Phosphatidylglycerophosphate (dioctadec-11-enoyl, n-C18:1); Phosphatidylethanolamine (dioctadec-11-enoyl, n-C18:1); Two linked disacharide tripeptide murein units (uncrosslinked, middle of chain); Two disacharide linked murein units, tripeptide crosslinked tripeptide (A2pm->A2pm) (middle of chain); 1,2-dihexadecanoyl-sn-glycerol 3-phosphate; 1,2-ditetradecanoyl-sn-glycerol 3-phosphate.
Boundary reactions, extracellular, both ways: protein.